EMBL GEMs Campylobacter lari RM2100 RM2100 ATCC BAA 1060D: Nucleotide Salvage Pathway
Organism: Campylobacter lari RM2100 RM2100 ATCC BAA 1060D
49 reactions and 17 genes.
The model file names no subsystems; reactions are grouped by the subsystem or pathway that their identifiers have in BiGG, VMH, KEGG or MetaCyc, so a group may be only a fragment of its pathway.

- AMP + ATP <-> 2 ADP in the cytosol. Adenylate kinase (EC 2.7.4.3), encoded by WP_012661360.1.
- Adenine + 5-Phospho-alpha-D-ribose 1-diphosphate -> AMP + Diphosphate in the cytosol. Adenine phosphoribosyltransferase (EC 2.4.2.8), encoded by WP_041570350.1.
- 2 ATP + H+ -> P1,P4-Bis(5'-adenosyl) tetraphosphate + Diphosphate in the cytosol. Ap4A synthetase (EC 2.7.7), encoded by WP_012661219.1.
- P1,P4-Bis(5'-adenosyl) tetraphosphate + H2O -> 2 ADP + 2 H+ in the cytosol. Ap4A hydrolase (EC 3.6.1.41), no gene assigned.
- ATP + H+ + H2O -> ITP + Ammonium in the cytosol. ATP amine hydrolysis (spontaneous) (EC 3.5.4.18), spontaneous (no gene).
- AMP + ITP <-> ADP + IDP in the cytosol. Adentylate kinase (ITP), no gene assigned.
- H2O + ITP -> H+ + IMP + Diphosphate in the cytosol. Nucleoside triphosphate pyrophosphorylase (itp) (EC 3.6.1.8), encoded by WP_012661978.1.
- ATP + CMP <-> ADP + CDP in the cytosol. Cytidylate kinase (CMP) (EC 2.7.4.25), no gene assigned.
- ATP + CDP <-> ADP + CTP in the cytosol. Nucleoside-diphosphate kinase (ATP:CDP) (EC 2.7.4.6), encoded by WP_012662032.1.
- CTP + Reduced thioredoxin -> DCTP + H2O + Oxidized thioredoxin in the cytosol. Ribonucleoside triphosphate reductase  CTP (EC 1.17.4.2), encoded by WP_012660801.1.
- DCTP + H+ + H2O -> DUTP + Ammonium in the cytosol. DCTP deaminase (EC 3.5.4.13), encoded by WP_012661997.1.
- ATP + DUDP <-> ADP + DUTP in the cytosol. Nucleoside-diphosphate kinase (ATP:dUDP) (EC 2.7.4.6), encoded by WP_012662032.1.
- ATP + DCDP <-> ADP + DCTP in the cytosol. Nucleoside-diphosphate kinase (ATP:dCDP) (EC 2.7.4.6), encoded by WP_012662032.1.
- CDP + H+ + Phosphoenolpyruvate -> CTP + Pyruvate in the cytosol. Pyruvate kinase(4) (EC 2.7.1.40), encoded by WP_012661210.1.
- CDP + Reduced thioredoxin -> DCDP + H2O + Oxidized thioredoxin in the cytosol. Ribonucleoside-diphosphate reductase (CDP) (EC 1.17.4.1), encoded by WP_012660779.1 and WP_012662198.1.
- ATP + DAMP <-> ADP + DADP in the cytosol. Deoxyadenylate kinase (EC 2.7.4.3), encoded by WP_012661360.1.
- ATP + DADP <-> ADP + DATP in the cytosol. Nucleoside-diphosphate kinase (ATP:dADP) (EC 2.7.4.6), encoded by WP_012662032.1.
- ATP + DGMP <-> ADP + DGDP in the cytosol. Deoxyguanylate kinase (dGMP:ATP) (EC 2.7.4.8), encoded by WP_012661794.1.
- ATP + DGDP <-> ADP + DGTP in the cytosol. Nucleoside-diphosphate kinase (ATP:dGDP) (EC 2.7.4.6), encoded by WP_012662032.1.
- GTP + H+ + H2O -> Ammonium + XTP in the cytosol. GTP amine hydrolysis (spontaneous), spontaneous (no gene).
- H2O + XTP -> H+ + Diphosphate + Xanthosine 5'-phosphate in the cytosol. Nucleoside triphosphate pyrophosphorylase (xtp) (EC 3.6.1.66), encoded by WP_012661978.1.
- ATP + GDP <-> ADP + GTP in the cytosol. Nucleoside-diphosphate kinase (ATP:GDP) (EC 2.7.4.6), encoded by WP_012662032.1.
- ATP + UDP <-> ADP + UTP in the cytosol. Nucleoside-diphosphate kinase (ATP:UDP) (EC 2.7.4.6), encoded by WP_012662032.1.
- Reduced thioredoxin + UTP -> DUTP + H2O + Oxidized thioredoxin in the cytosol. Ribonucleoside triphosphate reductase  UTP (EC 1.17.4.2), encoded by WP_012660801.1.
- ATP + H+ + Nicotinate D-ribonucleotide <-> Deamino-NAD+ + Diphosphate in the cytosol. Nicotinate-nucleotide adenylyltransferase (EC 2.7.7.18), encoded by WP_012661159.1.
- DAMP + H2O -> Deoxyadenosine + Phosphate in the cytosol. 5'-nucleotidase (dAMP) (EC 3.1.3.89), no gene assigned.
- Deoxyadenosine + H+ + H2O -> Deoxyinosine + Ammonium in the cytosol. Deoxyadenosine deaminase (EC 3.5.4.4), encoded by WP_012660758.1.
- Deoxyinosine + Phosphate <-> 2-Deoxy-D-ribose 1-phosphate + Hypoxanthine in the cytosol. Purine-nucleoside phosphorylase (Deoxyinosine) (EC 2.4.2.4), no gene assigned.
- Deoxyguanosine + Phosphate <-> 2-Deoxy-D-ribose 1-phosphate + Guanine in the cytosol. Purine-nucleoside phosphorylase (Deoxyguanosine) (EC 2.4.2.4), no gene assigned.
- Guanine + 5-Phospho-alpha-D-ribose 1-diphosphate -> GMP + Diphosphate in the cytosol. Guanine phosphoribosyltransferase (EC 2.4.2.8), encoded by WP_012661170.1.
- ATP + GMP <-> ADP + GDP in the cytosol. Guanylate kinase (GMP:ATP) (EC 2.7.4.8), encoded by WP_012661794.1.
- Hypoxanthine + 5-Phospho-alpha-D-ribose 1-diphosphate -> IMP + Diphosphate in the cytosol. Hypoxanthine phosphoribosyltransferase (Hypoxanthine) (EC 2.4.2.8), encoded by WP_012661170.1.
- AMP + H2O -> Adenosine + Phosphate in the cytosol. 5'-nucleotidase (AMP) (EC 3.1.3.5), no gene assigned.
- Adenosine + H+ + H2O -> Inosine + Ammonium in the cytosol. Adenosine deaminase (EC 3.5.4.4), encoded by WP_012660758.1.
- H2O + Inosine -> Hypoxanthine + D-Ribose in the cytosol. Inosine hydrolase (EC 3.2.2.8), encoded by WP_041570401.1.
- H+ + Phosphoenolpyruvate + UDP -> Pyruvate + UTP in the cytosol. Pyruvate kinase(2) (EC 2.7.1.40), encoded by WP_012661210.1.
- GDP + H+ + Phosphoenolpyruvate -> GTP + Pyruvate in the cytosol. Pyruvate kinase(3) (EC 2.7.1.40), encoded by WP_012661210.1.
- ADP + Reduced thioredoxin -> DADP + H2O + Oxidized thioredoxin in the cytosol. Ribonucleoside-diphosphate reductase (ADP) (EC 1.17.4.1), encoded by WP_012660779.1 and WP_012662198.1.
- GDP + Reduced thioredoxin -> DGDP + H2O + Oxidized thioredoxin in the cytosol. Ribonucleoside-diphosphate reductase (GDP) (EC 1.17.4.1), encoded by WP_012660779.1 and WP_012662198.1.
- Reduced thioredoxin + UDP -> DUDP + H2O + Oxidized thioredoxin in the cytosol. Ribonucleoside-diphosphate reductase (UDP) (EC 1.17.4.1), encoded by WP_012660779.1 and WP_012662198.1.
- ATP + DUMP <-> ADP + DUDP in the cytosol. Uridylate kinase (dUMP) (EC 2.7.4.9), encoded by WP_012661455.1.
- ATP + Reduced thioredoxin -> DATP + H2O + Oxidized thioredoxin in the cytosol. Ribonucleoside triphosphate reductase  ATP (EC 1.17.4.2), encoded by WP_012660801.1.
- GTP + Reduced thioredoxin -> DGTP + H2O + Oxidized thioredoxin in the cytosol. Ribonucleoside triphosphate reductase  GTP (EC 1.17.4.2), encoded by WP_012660801.1.
- ATP + Thymidine -> ADP + DTMP + H+ in the cytosol. Thymidine kinase (ATP:thymidine) (EC 2.7.1.21), encoded by WP_012661455.1.
- ATP + DTMP <-> ADP + DTDP in the cytosol. DTMP kinase (EC 2.7.4.9), encoded by WP_012661455.1.
- ATP + DTDP <-> ADP + DTTP in the cytosol. Nucleoside-diphosphate kinase (ATP:dTDP) (EC 2.7.4.6), encoded by WP_012662032.1.
- ATP + UMP <-> ADP + UDP in the cytosol. UMP kinase (EC 2.7.4.4), encoded by WP_012661327.1.
- H2O + Xanthosine -> D-Ribose + Xanthine in the cytosol. Xanthosine hydrolase (EC 3.2.2.1), encoded by WP_041570401.1.
- 5-Phospho-alpha-D-ribose 1-diphosphate + Xanthine -> Diphosphate + Xanthosine 5'-phosphate in the cytosol. Xanthine phosphoribosyltransferase (EC 2.4.2.8), encoded by WP_012661170.1.

Genes: WP_012660758.1, WP_012661360.1, WP_041570350.1, WP_012661219.1, WP_012661997.1, WP_012661794.1, WP_012661455.1, WP_012661170.1, WP_041570401.1, WP_012662032.1, WP_012661159.1, WP_012661978.1, WP_012661210.1, WP_012660779.1, WP_012662198.1, WP_012660801.1, WP_012661327.1